1267754.3 (emmamglass/PATHGENN), a genome-scale metabolic model of Corynebacterium urealyticum DSM 7111: subsystems with one or two reactions
The model file names no subsystems; reactions are grouped by the subsystem or pathway that their identifiers have in BiGG, VMH, KEGG or MetaCyc, so a group may be only a fragment of its pathway.
Identifiers like mpri:MP3633_2433 are KEGG genes, often of other species, which seem to stand in for this genome's matching genes.

Biosynthesis of siderophore group nonribosomal peptides
- H2O + Isochorismate <-> Pyruvate + 2,3-Dihydroxy-2,3-dihydrobenzoate in the cytosol. Isochorismate pyruvate-hydrolase (EC 3.3.2.1), encoded by mpri:MP3633_2433.
- NAD + 2,3-Dihydroxy-2,3-dihydrobenzoate -> NADH + H+ + 2,3-Dihydroxybenzoate in the cytosol. (2S,3S)-2,3-dihydro-2,3-dihydroxybenzoate:NAD+ oxidoreductase (EC 1.3.1.28), encoded by cua:CU7111_0322.

Aminoacyl-tRNA biosynthesis
- Glu-tRNA(Gln) + H2O + ATP + L-Glutamine <-> Gln-tRNA(Gln) + ADP + Phosphate + L-Glutamate + H+ in the cytosol. Glu-Trna(Gln):L-Glutamine Amido-Ligase(Adp-Forming) (EC 6.3.5.7), encoded by cur:cu0739 or cua:CU7111_0723 or cua:CU7111_0722.
- Asn-tRNA(Asn) + ADP + Phosphate + L-Glutamate + 2 H+ <-> Asp-tRNA(Asn) + H2O + ATP + L-Glutamine in the cytosol. Asp-tRNA(Asn):L-glutamine amido-ligase (ADP-forming) (EC 6.3.5.6), encoded by cur:cu0739 or cua:CU7111_0723 or cua:CU7111_0722.

molybdenum cofactor biosynthesis
- Molybdopterin + ATP <-> 5'-O-{[({[(5aR,8R,9aR)-2-amino-4-oxo-6-sulfanyl-7-sulfido-3,5,5a,8,9a,10-hexahydro-4H-pyrano[3,2-g]pteridin-8-yl]methoxy}phosphinato)oxy]phosphinato}adenosine + PPi in the cytosol. ATP:molybdopterin adenylyltransferase (EC 2.7.7.75), encoded by mtho:MOTHE_c21860 or dru:Desru_0756.
- Molybdate + 5'-O-{[({[(5aR,8R,9aR)-2-amino-4-oxo-6-sulfanyl-7-sulfido-3,5,5a,8,9a,10-hexahydro-4H-pyrano[3,2-g]pteridin-8-yl]methoxy}phosphinato)oxy]phosphinato}adenosine + H+ <-> Mo-molybdopterin + H2O + AMP in the cytosol. Adenylyl-Molybdopterin:Molybdate Molybdate Transferase (Amp-Forming) (EC 2.10.1.1), encoded by cua:CU7111_0689 or diz:CT688_01050 or iva:Isova_2221 or cur:cu1619 or lxl:KDY119_02433 or aai:AARI_04680 or cua:CU7111_0534.

superpathway of cytosolic glycolysis (plants), pyruvate dehydrogenase and TCA cycle
- NAD + CoA + 2-Oxoglutarate <-> Succinyl-CoA + NADH + CO2 in the cytosol. 2-Oxoglutarate dehydrogenase complex (EC 1.2.1.M9, 1.2.4.2, 1.8.1.4), encoded by cua:CU7111_1229 or kos:KORDIASMS9_03088 or cgl:NCgl1084 or cua:CU7111_1773 or mac:MA_1652.

Steroid degradation
- 1,4-Androstadiene-3,17-dione + NADH + O2 + H+ -> 9alpha-Hydroxyandrosta-1,4-diene-3,17-dione + H2O + NAD in the cytosol. Androsta-1,4-Diene-3,17-Dione,Nadh:Oxygen Oxidoreductase (9Alpha-Hydroxylating) (EC 1.14.13.142), encoded by aqs:DKK66_00835.
- O2 + Cholesterol -> Cholestenone + H2O2 in the cytosol. Cholesterol:oxygen oxidoreductase (EC 1.1.3.6), encoded by cur:cu1318.

superpathway of seleno-compound metabolism
- Selenide + O-Acetyl-L-serine <-> Selenocysteine + Acetate in the cytosol. O3-Acetyl-L-serine acetate-lyase (adding hydrogen sulfide) (EC 2.5.1.47), encoded by cua:CU7111_1535.

cyanate degradation
- H2CO3 + H+ <-> H2O + CO2 in the cytosol. Carbonic acid hydro-lyase (EC 4.2.1.1), encoded by cur:cu1680 or alg:AQULUS_11450.

Geraniol degradation
- (2E)-5-Methylhexa-2,4-dienoyl-CoA + H2O <-> 3-Hydroxy-5-methylhex-4-enoyl-CoA in the cytosol. 3-hydroxy-5-methylhex-4-enoyl-CoA hydro-lyase (EC 4.2.1.-, 4.2.1.17), encoded by mjd:JDM601_4056 or cur:cu0178 or cur:cu1548 or mcht:MCHIJ_42380 or cua:CU7111_0549 or cua:CU7111_1534.
- NAD + 3-Hydroxy-5-methylhex-4-enoyl-CoA <-> 5-Methyl-3-oxo-4-hexenoyl-CoA + NADH + H+ in the cytosol. 3-hydroxy-5-methylhex-4-enoyl-CoA:NAD+ oxidoreductase (EC 1.1.1.35), encoded by cur:cu0178.

unsaturated, even numbered fatty acid beta-oxidation
- 3-Hydroxybutanoyl-CoA <-> H2O + Crotonyl-CoA in the cytosol. Atech2 (EC 4.2.1.119, 4.2.1.17, 4.2.1.55), encoded by mjd:JDM601_4056 or cur:cu1548 or mcht:MCHIJ_42380 or cua:CU7111_0549 or cua:CU7111_1534 or dex:HWD60_13890.

Butirosin and neomycin biosynthesis
- NADPH + FMN + H+ <-> NADP + FMNH2 in the cytosol. FMN reductase (EC 1.5.1.-, 1.5.1.29, 1.5.1.38), encoded by cur:cu1545.
- NAD + FMNH2 <-> NADH + FMN + H+ in the cytosol. FMNH2:NAD+ oxidoreductase (EC 1.5.1.-, 1.5.1.29, 1.5.1.39), encoded by lje:BUE77_07795.

pyruvate fermentation to acetate and lactate I
- NAD + CoA + Pyruvate <-> NADH + CO2 + Acetyl-CoA in the cytosol. Pyruvate Dehydrogenase (EC 1.2.1.-, 1.2.1.M10, 1.2.4.1), encoded by kos:KORDIASMS9_03088 or cua:CU7111_1773 or mac:MA_1652 or cua:CU7111_1285.

Caprolactam degradation
- 2-Oxepanone + H2O -> 6-Hydroxyhexanoate + H+ in the cytosol. epsilon-Caprolactone lactonohydrolase (EC 3.1.1.-, 3.1.1.17), encoded by cur:cu1816.

Carbon fixation in photosynthetic organisms
- D-fructose-6-phosphate + Glyceraldehyde3-phosphate <-> D-Xylulose5-phosphate + D-Erythrose4-phosphate in the cytosol. Transketolase, Putative (EC 2.2.1.1), encoded by cur:cu0999.
- Glycerone-phosphate + D-Erythrose4-phosphate <-> Sedoheptulose 1,7-bisphosphate in the cytosol. Sedoheptulose 1,7-Bisphosphate D-Glyceraldehyde-3-Phosphate-Lyase (EC 4.1.2.-, 4.1.2.13), encoded by cur:cu1785.

Styrene degradation
- Acrylamide + H2O -> Acrylate + NH3 in the cytosol. Acrylamidase (EC 3.5.1.4), encoded by cur:cu1060 or lagg:B0E33_10030 or cua:CU7111_0140.

acetyl-CoA fermentation to butanoate II
- 3-Hydroxybutanoyl-CoA + NADP <-> NADPH + H+ + Acetoacetyl-CoA in the cytosol. (S)-3-Hydroxybutanoyl-CoA:NADP+ oxidoreductase (EC 1.1.1.157, 1.1.1.36), encoded by cua:CU7111_0577 or cua:CU7111_1327.

Inositol phosphate metabolism
- Inositol 1-phosphate + H2O -> L-Inositol + Phosphate in the cytosol. 1D-myo-Inositol 1-phosphate phosphohydrolase (EC 3.1.3.25), encoded by cua:CU7111_0889 or cur:cu1170.
- Inositol 4-phosphate + H2O -> Phosphate + L-Inositol in the cytosol. 1D-myo-Inositol 4-phosphate phosphohydrolase (EC 3.1.3.25), encoded by cua:CU7111_0889 or cur:cu1170.

Sphingolipid metabolism
- Cerebroside + 5-acetamido-3,5-dideoxy-D-glycero-beta-D-galacto-non-2-ulopyranosonate <-> GM4 + H2O in the cytosol. Acylneuraminyl hydrolase (EC 3.2.1.18), encoded by ahe:Arch_0026.

Primary bile acid biosynthesis
- (25R)-3alpha,7alpha-Dihydroxy-5beta-cholestanoyl-CoA <-> (25S)-3alpha,7alpha-Dihydroxy-5beta-cholestanoyl-CoA in the cytosol. 3alpha,7alpha-dihydroxy-5beta-cholestanoyl-CoA 25-epimerase (EC 5.1.99.4), encoded by cfn:CFAL_10985.
- (25R)-3alpha,7alpha,12alpha-Trihydroxy-5beta-cholestan-26-oyl-CoA <-> (25S)-3alpha,7alpha,12alpha-Trihydroxy-5beta-cholestan-26-oyl-CoA in the cytosol. 3alpha,7alpha,12alpha-trihydroxy-5beta-cholestan-26-oyl-CoA25-epimerase (EC 5.1.99.4), encoded by cfn:CFAL_10985.

Taurine and hypotaurine metabolism
- ATP + Acetate <-> Acetylphosphate + ADP in the cytosol. Acetate Kinase (Ec:2.7.2.1) (EC 2.7.2.15), encoded by cur:cu1738.
- Phosphate + Acetyl-CoA <-> CoA + Acetylphosphate in the cytosol. Acetyl-Coa:Phosphate Acetyltransferase (EC 2.3.1.8), encoded by cua:CU7111_1677.

Biosynthesis of ansamycins
- Aminofructose 6-phosphate + ribose-5-phosphate <-> Iminoerythrose 4-phosphate + Sedoheptulose7-phosphate in the cytosol. 1-deoxy-1-imino-D-erythrose 4-phosphate synthase (EC 2.2.1.1), encoded by cur:cu0999.

N-Glycan biosynthesis
- Dolichyl phosphate + H+ + GDP-mannose <-> Dolichyl phosphate D-mannose + GDP in the cytosol. GDPmannose:dolichyl-phosphate O-beta-D-mannosyltransferase (EC 2.4.1.83), encoded by cur:cu1051.

Lipoic acid metabolism
- Apoprotein + Octanoyl-ACP <-> Protein N6-(octanoyl)lysine + H+ + ACP in the cytosol. octanoyl-[acp]:protein N6-octanoyltransferase (EC 2.3.1.181), encoded by cua:CU7111_1230.

methanol oxidation to carbon dioxide
- (1S,2R,3R,4S,5S,6R)-2,3,4,5,6-pentahydroxycyclohexyl 2-{[N-acetyl-S-(hydroxymethyl)-L-cysteinyl]amino}-2-deoxy-alpha-D-glucopyranoside + NAD <-> S-Formylmycothiol + NADH + H+ in the cytosol. S-(Hydroxymethyl)Mycothiol:Nad+ Oxidoreductase (EC 1.1.1.306), encoded by bfa:Bfae_21860 or cur:cu1315.

Phosphonate and phosphinate metabolism
- Demethylphosphinothricin + Acetyl-CoA <-> N-Adpt + CoA + H+ in the cytosol. acetyl-CoA:demethylphosphinothricin N-acetyltransferase (EC 2.3.1.-, 2.3.1.183), encoded by vct:JV59_32675.

Carbon fixation pathways in prokaryotes
- NADP + Propionyl-CoA <-> NADPH + H+ + Acrylyl-CoA in the cytosol. Propanoyl-Coa:Nadp+ 2-Oxidoreductase, Nucleus (EC 1.3.1.-, 1.3.1.84), encoded by cfus:CYFUS_007357.

Ether lipid metabolism
- Plasmenylethanolamine + H2O <-> 2-Acyl-1-(1-alkenyl)-sn-glycero-3-phosphate + H+ + Aminoethanol in the cytosol. R07385 (EC 3.1.4.4), encoded by mcg:GL4_0147.

Cyanoamino acid metabolism
- H2O + (R)-Prunasin <-> Mandelonitrile + ALPHA-D-GLUCOSE in the cytosol. (R)-Prunasin beta-D-glucohydrolase (EC 3.2.1.118), encoded by cua:CU7111_0008 or mfol:DXT68_14260.
- (R)-Prunasin + ALPHA-D-GLUCOSE <-> (R)-Amygdalin + H2O in the cytosol. amygdalin beta-glucosidase (EC 3.2.1.117), encoded by cua:CU7111_0008 or mfol:DXT68_14260.

Phenylpropanoid biosynthesis
- beta-D-Glucosyl-2-coumarinate + H2O <-> 2-Coumarinate + beta-D-Glucose in the cytosol. Beta-D-Glucosyl-2-Coumarinate Glucohydrolase (EC 3.2.1.21), encoded by cua:CU7111_0008 or mfol:DXT68_14260.

Naphthalene degradation
- (2-Naphthyl)methanol + NAD <-> 2-Naphthaldehyde + NADH + H+ in the cytosol. Alcohol:Nad+ Oxidoreductase (EC 1.1.1.1), encoded by mes:Meso_1317 or cur:cu1829.
- 1-Naphthalenemethanol + NAD <-> 1-Naphthaldehyde + NADH + H+ in the cytosol. 1-Hydroxymethylnaphthalene:Nad+ Oxidoreductase (EC 1.1.1.1), encoded by mes:Meso_1317 or cur:cu1829.

Retinol metabolism
- Retinol + NAD <-> Retinal + NADH + H+ in the cytosol. Retinol Dehydrogenase (EC 1.1.1.1, 1.1.1.105), encoded by mes:Meso_1317 or cur:cu1829.

Bisphenol degradation
- 4'-Hydroxyacetophenone + NADPH + O2 -> 4-Hydroxyphenylacetate + H2O + NADP in the cytosol. 4-Hydroxyacetophenone Monooxygenase (EC 1.14.13.84), encoded by gom:D7316_04266.

S-methyl-5'-thioadenosine degradation III
- 5-Methylthioadenosine + H2O + H+ <-> 5'-Deoxy-5'-methylthioinosine + NH3 in the cytosol. S-Methyl-5'-Thioadenosine Amidohydrolase (EC 3.5.4.31), encoded by hwc:Hqrw_3940.

enterobacterial common antigen biosynthesis
- UDP-N-acetylglucosamine + Undecaprenylphosphate <-> Undecaprenyl diphospho N-acetyl-glucosamine + UMP in the cytosol. Udp-N-Acetyl-D-Glucosamine:Undecaprenyl-Phosphate N-Acetyl-D-Glucosamine Phosphotransferase (EC 2.7.8.33), encoded by cur:cu0708.

iron reduction and absorption
- 2 Fe2+ [extracellular] -> 2 Fe2+ [cytosol]. RXN-9458.ce, no gene assigned.

L-lysine biosynthesis I
- Pyruvate + L-Aspartate4-semialdehyde -> Dihydrodipicolinate + 2 H2O + H+ in the cytosol. L-Aspartate-4-Semialdehyde Hydro-Lyase (Adding Pyruvate And Cyclizing) (EC 4.2.1.52), no gene assigned.

coenzyme B/coenzyme M regeneration II (ferredoxin-dependent)
- 2 Oxidized-ferredoxins + CoM + HTP -> 2 Reduced-ferredoxins + 2 H+ + CoM-S-S-CoB in the cytosol. rxn43778_c (EC 1.8.7.3), no gene assigned.

poly(ribitol phosphate) wall teichoic acid biosynthesis I (B. subtilis)
- Undecaprenyl diphospho N-acetyl-glucosamine + UDP-N-acetyl-D-mannosamine -> N-Acetyl-beta-D-mannosaminyl-1,4-N-acetyl-D- glucosaminyldiphosphoundecaprenol + UDP in the cytosol. Udp-N-Acetyl-D-Mannosamine:N-Acetyl-Beta-D-Glucosaminyldiphosphoundecaprenol Beta-1,4-N-Acetylmannosaminyltransferase (EC 2.4.1.187), no gene assigned.

Toluene degradation
- p-Hydroxybenzaldehyde + H2O + NAD -> NADH + 2 H+ + 4-Hydroxybenzoate in the cytosol. 4-hydroxybenzaldehyde:NAD+ oxidoreductase (EC 1.2.1.28, 1.2.1.64), no gene assigned.

rubber biosynthesis
- Isopentenyldiphosphate + Farnesyldiphosphate -> trans,trans,cis-Geranylgeranyl diphosphate + PPi + H+ in the cytosol. Farnesyl Diphosphate:Isopentenyl Diphosphate Farnesyl Cistransferase (EC 2.5.1.-), no gene assigned.

coenzyme B/coenzyme M regeneration IV (H2-dependent)
- 2 H+ + CoM + HTP + 2 Reduced-ferredoxins -> CoM-S-S-CoB + 2 H2 + 2 Oxidized-ferredoxins in the cytosol. rxn42401_c (EC 1.8.98.5), no gene assigned.